KBase model GCF_000027345.1, a genome-scale metabolic model of Mycoplasmoides pneumoniae M129: subsystems with one or two reactions
The model file names no subsystems; reactions are grouped by the subsystem or pathway that their identifiers have in BiGG, VMH, KEGG or MetaCyc, so a group may be only a fragment of its pathway.

Methane metabolism
1. ATP:D-fructose-6-phosphate 1-phosphotransferase, EC 2.7.1.11
   ATP + D-fructose-6-phosphate <=> ADP + H+ + D-fructose-1,6-bisphosphate  (cytosol)
   Genes: MPN302
2. D-fructose-1,6-bisphosphate D-glyceraldehyde-3-phosphate-lyase (glycerone-phosphate-forming), EC 4.1.2.13
   D-fructose-1,6-bisphosphate <=> Glycerone-phosphate + Glyceraldehyde3-phosphate  (cytosol)
   Genes: MPN025

(aminomethyl)phosphonate degradation
1. diphosphate phosphohydrolase, EC 3.6.1.1
   H2O + PPi => 2 Phosphate + H+  (cytosol)
   Genes: MPN528

Taurine and hypotaurine metabolism
1. ATP:acetate phosphotransferase, EC 2.7.2.1, 2.7.2.15
   ATP + Acetate <=> ADP + Acetylphosphate  (cytosol)
   Genes: MPN533
2. acetyl-CoA:phosphate acetyltransferase, EC 2.3.1.8
   Phosphate + Acetyl-CoA <=> CoA + Acetylphosphate  (cytosol)
   Genes: MPN428

Transport, Vacuolar
1. H2Ot5
   H2O [cytosol] => H2O [extracellular space]

Fructose and mannose metabolism
1. ATP:D-fructose-1-phosphate 6-phosphotransferase, EC 2.7.1.56
   ATP + D-fructose-1-phosphate <=> ADP + H+ + D-fructose-1,6-bisphosphate  (cytosol)
   Genes: MPN079
2. D-Fructose 1-phosphate D-glyceraldehyde-3-phosphate-lyase, EC 4.1.2.13
   D-fructose-1-phosphate <=> Glycerone-phosphate + D-Glyceraldehyde  (cytosol)
   Genes: MPN025

glycerol degradation I
1. glycerol transport in/out via diffusion reversible
   Glycerol [cytosol] <=> Glycerol [extracellular space]
   Genes: MPN043

superpathway of phospholipid biosynthesis I (bacteria)
1. acyl-CoA:sn-glycerol-3-phosphate 1-O-acyltransferase, EC 2.3.1.15
   Glycerol-3-phosphate + strcoa => CoA + 1-octadecanoyl-sn-glycerol 3-phosphate  (cytosol)
   Genes: MPN350 and MPN546

Carbon fixation in photosynthetic organisms
1. Sedoheptulose 1,7-bisphosphate D-glyceraldehyde-3-phosphate-lyase, EC 4.1.2.-, 4.1.2.13
   Sedoheptulose 1,7-bisphosphate <=> Glycerone-phosphate + D-Erythrose4-phosphate  (cytosol)
   Genes: MPN025
2. D-Fructose 6-phosphate:D-glyceraldehyde-3-phosphate glycolaldehyde transferase, EC 2.2.1.1
   D-fructose-6-phosphate + Glyceraldehyde3-phosphate <=> D-Xylulose5-phosphate + D-Erythrose4-phosphate  (cytosol)
   Genes: MPN082

Lipoic acid metabolism
1. ATP:lipoate adenylyltransferase, EC 2.7.7.63
   ATP + Lipoate <=> PPi + Lipoyl-AMP  (cytosol)
   Genes: MPN389

Lysine degradation
1. 6-Amino-2-oxohexanoate cyclation
   2-Oxo-6-aminocaproate => H2O + H+ + delta1-Piperideine-2-carboxylate  (cytosol)

Oxidoreduction of electron transfer metabolites
1. NADH dehydrogenase (ubiquinone-8 & 3.5 protons), EC 1.6.5.3
   NADH [cytosol] + 4.5 H+ [cytosol] + Ubiquinone-8 [cytosol] <=> NAD [cytosol] + 3.5 H+ [extracellular space] + Ubiquinol-8 [cytosol]
   Genes: MPN394

Glutathione metabolism
1. L-cysteinylglycine dipeptidase, EC 3.4.11.1, 3.4.11.2, 3.4.11.23
   H2O + Cys-Gly <=> Glycine + L-Cysteine  (cytosol)
   Genes: MPN186 or MPN572 or MPN470
2. glutathione gamma-glutamylaminopeptidase, EC 2.3.2.2, 3.4.19.13
   L-Glutamate + Cys-Gly => H2O + GSH  (cytosol)

ATP biosynthesis
1. F(1)-ATPase, EC 3.6.3.14, 7.1.2.2
   ADP [cytosol] + Phosphate [cytosol] + 4 H+ [extracellular space] <=> H2O [cytosol] + ATP [cytosol] + 3 H+ [cytosol]
   Genes: MPN599 and MPN597 and MPN598 and MPN600 and MPN601

Glycerolipid metabolism
1. Glycerol:NAD+ oxidoreductase, EC 1.1.1.-, 1.1.1.1, 1.1.1.21
   NADH + H+ + D-Glyceraldehyde => NAD + Glycerol  (cytosol)
2. ATP:glycerol 3-phosphotransferase, EC 2.7.1.30
   ATP + Glycerol <=> ADP + H+ + Glycerol-3-phosphate  (cytosol)
   Genes: MPN050

Channel-type facilitator
1. potassium transport out via proton antiport, EC 2.A.37.-.-
   H+ [extracellular space] + K+ [cytosol] <=> H+ [cytosol] + K+ [extracellular space]
   Genes: MPN460 or MPN461

Nucleotide Metabolism
1. adenylate kinase (Inorganic triphosphate)
   AMP + Triphosphate <=> ADP + PPi  (cytosol)
   Genes: MPN185

sedoheptulose bisphosphate bypass
1. ATP:Sedoheptulose 7-phosphate 1-phosphotransferase, EC 2.7.1.11
   ATP + Sedoheptulose7-phosphate <=> ADP + H+ + Sedoheptulose 1,7-bisphosphate  (cytosol)
   Genes: MPN302

Fatty Acid Metabolism
1. stearoyl-CoA desaturase (n-C18:0CoA -> n-C18:1CoA)
   2 H2O + NADP + Octadecenoyl-CoA => NADPH + O2 + 2 H+ + strcoa  (cytosol)

L-lysine biosynthesis I
1. L-Aspartate-4-semialdehyde hydro-lyase (adding pyruvate and cyclizing), EC 4.2.1.52
   Pyruvate + L-Aspartate4-semialdehyde => 2 H2O + H+ + Dihydrodipicolinate  (cytosol)

D-Glutamine and D-glutamate metabolism
1. UDP-N-acetylmuramate:L-alanine ligase (ADP-forming), EC 6.3.2.8
   ATP + L-Alanine + UDP-MurNAc => ADP + Phosphate + H+ + UDP-N-acetylmuramoyl-L-alanine  (cytosol)
2. UDP-N-acetylmuramoyl-L-alanine:D-glutamate ligase(ADP-forming), EC 6.3.2.9
   ATP + D-Glutamate + UDP-N-acetylmuramoyl-L-alanine => ADP + Phosphate + H+ + UDP-N-acetylmuramoyl-L-alanyl-D-glutamate  (cytosol)

superpathway of chorismate metabolism
1. 1,4-dihydroxy-2-naphthoate octaprenyltransferase, EC 2.5.1.74
   1-4-Dihydroxy-2-naphthoate + Farnesylfarnesylgeraniol => CO2 + PPi + 2-Demethylmenaquinol 8  (cytosol)
2. GTP 7,8-8,9-dihydrolase, EC 3.5.4.16
   H2O + GTP => Formate + H+ + 7,8-Dihydroneopterin 3'-triphosphate  (cytosol)

Ascorbate and aldarate metabolism
1. 2-dehydro-3-deoxy-L-pentonate glycolaldehyde-lyase (pyruvate-forming), EC 4.1.2.18, 4.1.2.28
   Pyruvate + Glycolaldehyde => 2-Dehydro-3-deoxy-L-pentonate  (cytosol)
2. 2-Dehydro-3-deoxy-L-arabinonate hydro-lyase, EC 4.2.1.141, 4.2.1.43
   2-Dehydro-3-deoxy-L-pentonate => H2O + 2,5-Dioxopentanoate  (cytosol)

Phenylalanine metabolism
1. rxn00970
   NADH + Acetate + 2 H+ + 4-Hydroxybenzoate => 2 H2O + NAD + 4-Coumarate  (cytosol)
2. L-phenylalanine ammonia-lyase (trans-cinnamate-forming), EC 4.3.1.24, 4.3.1.25, 4.3.1.5
   NH3 + (E)-Cinnamate => L-Phenylalanine  (cytosol)

D-Alanine metabolism
1. D-AlanineD-Alanine ligase (ADP-forming), EC 6.3.2.4
   ATP + 2 D-Alanine => ADP + Phosphate + H+ + Ala-Ala  (cytosol)

Valine, leucine, and isoleucine metabolism
1. acyl-CoA dehydrogenase (isovaleryl-CoA), EC 1.3.99.10
   NADH + H+ + Dimethylacryloyl-CoA => NAD + Isovaleryl-CoA  (cytosol)
2. 3-isopropylmalate dehydrogenase
   NAD + 2-Isopropylmalate => NADH + CO2 + 4MOP  (cytosol)

Glyoxylate and dicarboxylate metabolism
1. isocitrate glyoxylate-lyase (succinate-forming), EC 4.1.3.1
   Isocitrate => Succinate + Glyoxalate  (cytosol)

hydrogen oxidation II (aerobic, NAD)
1. Hydrogen:NAD+ oxidoreductase, EC 1.12.1.2, 1.12.1.5
   NADH + H+ => NAD + H2  (cytosol)

Lipid A-core biosynthesis (E. coli K-12)
1. heptosyltransferase I (LPS core synthesis), EC 2.4.-.-
   3 H+ + kdo2-lipid a + ADP-L-glycero-D-manno-heptose => ADP + heptosyl-kdo2-lipidA  (cytosol)
2. heptosyltransferase II (LPS core synthesis), EC 2.-.-.-
   ADP-L-glycero-D-manno-heptose + heptosyl-kdo2-lipidA => ADP + heptosyl-heptosyl-kdo2-lipidA  (cytosol)

Nucleotides and nucleic acids
1. uricase, EC 1.7.3.3
   CO2 + H2O2 + H+ + Allantoin => 2 H2O + O2 + Urate  (cytosol)

Caffeine metabolism
1. rxn07759, EC 1.13.12.-
   H2O + NAD + Formaldehyde + XAN => NADH + O2 + H+ + 1-Methylxanthine  (cytosol)
2. rxn07766, EC 1.13.12.-
   H2O + NADP + Formaldehyde + 1-Methylxanthine => NADPH + O2 + H+ + Theophylline  (cytosol)

Sulfur metabolism
1. L-homocysteine hydrogen-sulfide-lyase (deaminating; 2-oxobutanoate-forming), EC 4.4.1.2
   NH3 + H+ + 2-Oxobutyrate + H2S => H2O + Homocysteine  (cytosol)

superpathway of purines degradation in plants
1. Guanosine aminohydrolase, EC 3.5.4.15
   NH3 + Xanthosine => H2O + H+ + Guanosine  (cytosol)

L-isoleucine degradation I
1. (S)-3-methyl-2-oxopentanoate:NAD+ 2-oxidoreductase (CoA-methylbutanoylating), EC 1.2.1.-, 1.2.1.25
   NAD + CoA + 3MOP => NADH + CO2 + 2-Methylbutyryl-CoA  (cytosol)

Tyrosine metabolism
1. L-tyrosine ammonia-lyase (trans-p-hydroxycinnamate-forming), EC 4.3.1.23, 4.3.1.25
   NH3 + 4-Coumarate => L-Tyrosine  (cytosol)

Benzoate degradation
1. 3,4-dihydroxybenzoate carboxy-lyase (catechol-forming), EC 4.1.1.63
   H+ + Protocatechuate => CO2 + Catechol  (cytosol)
2. 4-hydroxybenzoate,NADPH:oxygen oxidoreductase (3-hydroxylating), EC 1.14.13.2, 1.14.13.33
   H2O + NADP + Protocatechuate => NADPH + O2 + H+ + 4-Hydroxybenzoate  (cytosol)

superpathway of (Kdo)2-lipid A biosynthesis
1. D-arabinose-5-phosphate aldose-ketose-isomerase, EC 5.3.1.13
   D-Ribulose5-phosphate => D-Arabinose5-phosphate  (cytosol)

UTP and CTP dephosphorylation II
1. ATP diphosphohydrolase (phosphate-forming), EC 3.6.1.5
   2 Phosphate + 3 H+ + UMP => 2 H2O + UTP  (cytosol)

beta-Alanine metabolism
1. 3-Oxopropanoate:NAD+ oxidoreductase (decarboxylating, CoA-acetylating), EC 1.2.1.18, 1.2.1.27
   NADH + CO2 + Acetyl-CoA => NAD + CoA + 3-Oxopropanoate  (cytosol)
2. L-Alanine:3-oxopropanoate aminotransferase, EC 2.6.1.18
   L-Alanine + 3-Oxopropanoate => Pyruvate + beta-Alanine  (cytosol)

Cell Envelope Biosynthesis
1. fatty-acyl-ACP hydrolase, EC 3.1.2.14
   ACP + tetradecenoate => H2O + Tetradecenoyl-ACP  (cytosol)

Teichoic acid biosynthesis
1. trans-hexaprenyltranstransferase, EC 2.5.1.-, 2.5.1.30
   Isopentenyldiphosphate + all-trans-Hexaprenyl diphosphate => PPi + H+ + all-trans-Heptaprenyl diphosphate  (cytosol)

L-malate degradation I
1. malolactic enzyme, EC 4.1.1.101
   CO2 + L-Lactate => H+ + L-Malate  (cytosol)

Transport, extracellular
1. calcium transport in/out via proton antiporter, EC 2.A.19.-.-
   Ca2+ [extracellular space] + H+ [cytosol] => Ca2+ [cytosol] + H+ [extracellular space]

superpathway of branched chain amino acid biosynthesis
1. ketol-acid reductoisomerase (2-Acetolactate), EC 1.1.1.86
   NADPH + H+ + 2-Aceto-2-hydroxybutanoate => NADP + 2,3-Dihydroxy-3-methylvalerate  (cytosol)

Chloroalkane and chloroalkene degradation
1. Formaldehyde:NAD+ oxidoreductase, EC 1.2.1.46
   NADH + Formate + 2 H+ => H2O + NAD + Formaldehyde  (cytosol)

Pyridoxine Metabolism
1. pyridoxal oxidase
   2 H2O + 0.5 O2 + NH3 + Pyridoxal => 2 H2O2 + PM  (cytosol)

Transport, Outer Membrane
1. copper transport out via proton antiport
   Cu2+ [extracellular space] + H+ [cytosol] => Cu2+ [cytosol] + H+ [extracellular space]

Fatty acid synthesis
1. Fatty acid biosynthesis (n-C18:0)
   8 H2O + 16 NADP + 7 CO2 + 7 ACP + Octadecanoyl-ACP => 16 NADPH + 15 H+ + Acetoacetyl-ACP + 7 Malonyl-acyl-carrierprotein-  (cytosol)

Threonine and Lysine Metabolism
1. diaminopimelate dehydrogenase
   NADPH + NH3 + 2 H+ + tetrahydrodipicolinate => NADP + meso-2,6-Diaminopimelate  (cytosol)

Aminobenzoate degradation
1. Anthranilate,NADPH:oxygen oxidoreductase (1,2-hydroxylating, deaminating, decarboxylating), EC 1.14.12.1
   NADP + CO2 + NH3 + Catechol => NADPH + O2 + 3 H+ + Anthranilate  (cytosol)

Alanine and Aspartate Metabolism
1. D-Amino acid dehydrogenase, EC 1.4.99.1
   NH3 + Pyruvate + FADH2 => H2O + FAD + H+ + D-Alanine  (cytosol)